# Phospholipid Biosynthesis CL(15:1(9Z)/15:1(11Z)/18:1(11Z)/20:1(13Z)) (PW761399)

Organism: Escherichia coli
Category: Metabolic

## Description
Phospholipids are membrane components in E. coli. The major phospholipids of E. coli are phosphatidylethanolamine, phosphatidylglycerol and cardiolipin. All phospholipids contain sn-glycerol-3-phosphate esterified with fatty acids at the sn-1 and sn-2 positions. The reaction starts from a glycerone phosphate (dihydroxyacetone phosphate) produced in glycolysis. The glycerone phosphate is transformed to a sn-glycerol 3-phosphate (glycerol 3 phosphate) by NADPH driven glycerol-3-phosphate dehydrogenase. Sn-glycerol 3-phosphate is transformed to a 1-acyl-sn-glycerol 3-phosphate(1-oleyl-2-lyso-phosphatidate , 1-palmitoylglycerol 3-phosphate , 1-stearoyl-sn-glycerol 3-phosphate). This can be achieve by a sn-glycerol-3-phosphate 1-0-acyltransferase that interacts either with a long-chain acyl-CoA or with an acyl-[acp]. The 1-acyl-sn-glycerol 3-phosphate is transformed into a 1,2-diacyl-sn-glycerol 3-phosphate through a 1-acylglycerol-3-phosphate O-acyltransferase. This compound is then converted into a CPD-diacylglycerol through a CTP (phosphatidate cytididyltransferase. CPD-diacylglycerol can be transformed either to a L-1-phosphatidylserine or a L-1-phosphatidylglycerol-phosphate through a phosphatidylserine synthase or a phosphatidylglycerophosphate synthase respectively. The L-1-phosphatidylserine transforms into L-1-phosphatidylethanolamine through a phosphatidylserine decarboxylase, o the other hand L-1-phosphatidylglycerol-phosphate gets transformed into a L-1-phosphatidyl-glycerol through a phosphatidylglycerophosphatase. These 2 products combines produce a cardiolipin and a ethanolamine. The L-1 phosphatidyl-glycerol can also interact with cardiolipin synthase resulting in a glycerol and a cardiolipin.

## References
PMID 26443744